AGORA2 Arcobacter butzleri RM4018: Pyrimidine synthesis
Organism: Arcobacter butzleri RM4018
11 reactions and 14 genes.

reaction | equation | compartment | EC | gene rule | PMID
Carbamoyl-Phosphate Synthase (Glutamine-Hydrolysing) | 2 ATP + L-glutamine + H2O + Bicarbonate → 2 ADP + Carbamoyl phosphate + L-glutamate + 2 H+ + phosphate | cytosol | 6.3.5.5 | 367737.6.130_4.peg or 367737.6.1350_1.peg or 367737.6.2194_1.peg | -
aspartate carbamoyltransferase | L-aspartate + Carbamoyl phosphate → N-Carbamoyl-L-aspartate + H+ + phosphate | cytosol | 2.1.3.2 | 367737.6.253_5.peg | -
Dihydroorotase | (S)-dihydroorotate + H2O ⇌ N-Carbamoyl-L-aspartate + H+ | cytosol | 3.5.2.3 | 367737.6.191_6.peg | -
CTP Synthase (Glutamine) | ATP + L-glutamine + H2O + UTP → ADP + CTP + L-glutamate + 2 H+ + phosphate | cytosol | 6.3.4.2 | 367737.6.2201_19.peg | -
dihydoorotic acid dehydrogenase (quinone8) | (S)-dihydroorotate + Ubiquinone-8 → Orotate + Ubiquinol-8 | cytosol | 1.3.5.2 | 367737.6.861_12.peg | -
Orotidine-5-phosphate pyrophosphate phosphoribosyltransferase | Orotate + 5-Phospho-alpha-D-ribose 1-diphosphate → Orotidine 5-phosphate + Diphosphate | cytosol | 2.4.2.10 | 367737.6.2218_13.peg | -
Orotidine-5-Phosphate Decarboxylase | H+ + Orotidine 5-phosphate → CO2 + UMP | cytosol | 4.1.1.23 | 367737.6.1816_14.peg | -
dihydroorotic acid (menaquinone-8) | (S)-dihydroorotate + Menaquinone 8 → Menaquinol 8 + Orotate | cytosol | 1.3.5.2 | 367737.6.861_12.peg | -
thymidine kinase GTPThymidine | GTP + Thymidine → dTMP + GDP + H+ | cytosol | 2.7.1.21 | - | -
Uridine Kinase (ATP:Uridine) | ATP + Uridine → ADP + H+ + UMP | cytosol | 2.7.1.213, 2.7.1.48 | - | -
yUMP synthetase | alpha-D-Ribose 5-phosphate + uracil ⇌ H2O + Pseudouridine 5-phosphate | cytosol | 4.2.1.70 | (g.1095.peg.1889 and g.1095.peg.1476) or unknown genes and (g.1095.peg.2040 or g.1095.peg.1010) and g.1095.peg.202 and unknown genes | -

Genes: 367737.6.253_5.peg, 367737.6.130_4.peg, 367737.6.1350_1.peg, 367737.6.2194_1.peg, 367737.6.2201_19.peg, 367737.6.861_12.peg, 367737.6.191_6.peg, 367737.6.1816_14.peg, 367737.6.2218_13.peg, g.1095.peg.1889, g.1095.peg.1476, g.1095.peg.2040, g.1095.peg.1010, g.1095.peg.202